One subsystem of AGORA2 Escherichia coli KTE25, a genome-scale metabolic model of Escherichia coli KTE25, version 2.01: 26 reactions and 47 genes.

1. aconitase (half-reaction A, Citrate hydro-lyase), EC 4.2.1.3
   Citrate <=> cis-Aconitate + H2O  (cytosol)
   Genes: WEI_RS19075 or ((WP_001524602.1 or WEI_RS13100) and WEI_RS13100)

2. aconitase (half-reaction B, Isocitrate hydro-lyase), EC 4.2.1.3
   cis-Aconitate + H2O <=> Isocitrate  (cytosol)
   Genes: WEI_RS19075 or ((WEI_RS13100 or WP_001524602.1) and WEI_RS13100)

3. isocitrate dehydrogenase NAD irreversible
   Isocitrate + NAD+ => 2-Oxoglutarate + CO2 + NADH  (cytosol)

4. 2-oxoglutarate dehydrogenase, EC 1.2.4.2
   2-Oxoglutarate + H+ + Thiamine diphosphate => 3-Carboxy-1-hydroxypropyl-ThPP + CO2  (cytosol)
   Genes: 1169344.3.1538_11.peg or 1169344.3.1539_12.peg or 1169344.3.366_11.peg or 1169344.3.367_12.peg or 1169344.3.368_13.peg or 1169344.3.876_13.peg

5. 3-Carboxy-1-hydroxypropyl-ThPP:lipoamide, EC 1.2.4.2
   3-Carboxy-1-hydroxypropyl-ThPP + lipoamide <=> S-Succinyldihydrolipoamide + Thiamine diphosphate  (cytosol)
   Genes: 1169344.3.1538_11.peg or 1169344.3.1539_12.peg or 1169344.3.366_11.peg or 1169344.3.367_12.peg or 1169344.3.368_13.peg or 1169344.3.876_13.peg

6. Isocitrate Dehydrogenase (NADP), EC 1.1.1.42
   Isocitrate + NADP+ => 2-Oxoglutarate + CO2 + NADPH  (cytosol)
   Genes: 1169344.3.1932_7.peg or 1169344.3.1994_7.peg

7. Isocitrate lyase, EC 4.1.3.1
   Isocitrate => glyoxylate + Succinate  (cytosol)
   Genes: 1169344.3.311_41.peg

8. succinate dehydrogenase
   FAD + Succinate => FADH2 + Fumarate  (cytosol)

9. fumarate reductase, EC 1.3.99.1
   Fumarate + Menaquinol 8 => Menaquinone 8 + Succinate  (cytosol)
   Genes: 1169344.3.499_26.peg or 1169344.3.500_24.peg

10. Malate dehydrogenase (menaquinone 8 as acceptor), EC 1.1.5.4
   L-malate + Menaquinone 8 => Menaquinol 8 + Oxaloacetate  (cytosol)
   Genes: 1169344.3.3017_40.peg

11. Malate Dehydrogenase, EC 1.1.1.299, 1.1.1.37
   L-malate + NAD+ <=> H+ + NADH + Oxaloacetate  (cytosol)
   Genes: 1169344.3.1610_38.peg or 1169344.3.372_38.peg or 1169344.3.3965_38.peg or 1169344.3.4183_38.peg

12. ITP oxaloacetate carboxy lyase adding ITP phosphoenolpyruvate forming, irreversible
   ITP(3-) + Oxaloacetate => CO2 + IDP(3-) + Phosphoenolpyruvate  (cytosol)
   Genes: WEI_RS01220

13. Oxaloacetate synthase, reversible, EC 2.3.3.1, 2.3.3.3, 4.1.3.7
   Citrate + CoA + H+ <=> Acetyl-CoA + H2O + Oxaloacetate  (cytosol)
   Genes: 1169344.3.1532.peg

14. phosphoenolpyruvate carboxykinase, EC 4.1.1.49
   ATP + Oxaloacetate => ADP + CO2 + Phosphoenolpyruvate  (cytosol)
   Genes: WEI_RS02415

15. succinate dehydrogenase (irreversible) (menaquinone8)
   Menaquinone 8 + Succinate => Fumarate + Menaquinol 8  (cytosol)
   Genes: 1169344.3.1534_29.peg or 1169344.3.1535_33.peg

16. fumarate reductase, EC 1.3.99.1
   2-Demethylmenaquinol 8 + Fumarate => 2-Demethylmenaquinone 8 + Succinate  (cytosol)
   Genes: 1169344.3.499_26.peg or 1169344.3.500_24.peg

17. succinate dehydrogenase (irreversible), EC 1.3.5.2
   Ubiquinone-8 + Succinate => Fumarate + Ubiquinol-8  (cytosol)
   Genes: 1169344.3.1534_29.peg or 1169344.3.1535_33.peg

18. fumarate reductase, EC 1.3.99.1
   Fumarate + Ubiquinol-8 => Ubiquinone-8 + Succinate  (cytosol)

19. succinyl-CoA synthetase (ADP-forming), EC 6.2.1.5
   ATP + CoA + Succinate <=> ADP + phosphate + Succinyl-CoA  (cytosol)
   Genes: 1169344.3.1540_21.peg or 1169344.3.1541_20.peg or 1169344.3.369_21.peg or 1169344.3.370_20.peg

20. succinyl-CoA:enzyme N6-(dihydrolipoyl)lysine S-succinyltransferase, irreversible
   dihydrolipoamide + Succinyl-CoA => S-Succinyldihydrolipoamide + CoA  (cytosol)
   Genes: 1169344.3.1538_11.peg or 1169344.3.1539_12.peg or 1169344.3.366_11.peg or 1169344.3.367_12.peg or 1169344.3.368_13.peg or 1169344.3.876_13.peg

21. Fumarase, EC 4.2.1.2
   Fumarate + H2O <=> L-malate  (cytosol)
   Genes: 1169344.3.2366_36.peg or 1169344.3.2367_34.peg or 1169344.3.456_34.peg or 1169344.3.485_36.peg

22. (S)-Malate:FAD oxidoreductase, irreversible
   FAD + L-malate => FADH2 + Oxaloacetate  (cytosol)
   Genes: WP_000758050.1 or WEI_RS08895

23. Malate dehydrogenase (ubiquinone 8 as acceptor), EC 1.1.5.4
   L-malate + Ubiquinone-8 => Oxaloacetate + Ubiquinol-8  (cytosol)
   Genes: 1169344.3.3017_40.peg

24. malic enzyme (NAD), EC 1.1.1.38
   L-malate + NAD+ => CO2 + NADH + Pyruvate  (cytosol)
   Genes: WEI_RS12365 or WP_000433462.1

25. Citrate Lyase, EC 4.1.3.6
   Citrate => Acetate + Oxaloacetate  (cytosol)
   Genes: WEI_RS16370 or WEI_RS16375 or WEI_RS16365

26. succinate dehyrdogenase, EC 1.3.99.1
   FADH2 + Ubiquinone-8 <=> FAD + Ubiquinol-8  (cytosol)
   Genes: ((WEI_RS15900 or WEI_RS20860) and (WP_000775540.1 or WEI_RS20855 or WEI_RS20600 or WEI_RS15905)) or WEI_RS15915 or WEI_RS15910

Genes: 1169344.3.1538_11.peg, 1169344.3.1539_12.peg, 1169344.3.366_11.peg, 1169344.3.367_12.peg, 1169344.3.368_13.peg, 1169344.3.876_13.peg, WEI_RS19075, WP_001524602.1, WEI_RS13100, WEI_RS16370, WEI_RS16375, WEI_RS16365, 1169344.3.499_26.peg, 1169344.3.500_24.peg, 1169344.3.2366_36.peg, 1169344.3.2367_34.peg, 1169344.3.456_34.peg, 1169344.3.485_36.peg, 1169344.3.1932_7.peg, 1169344.3.1994_7.peg, 1169344.3.311_41.peg, WP_000758050.1, WEI_RS08895, 1169344.3.1610_38.peg, 1169344.3.372_38.peg, 1169344.3.3965_38.peg, 1169344.3.4183_38.peg, 1169344.3.3017_40.peg, WEI_RS12365, WP_000433462.1, WEI_RS01220, 1169344.3.1532.peg, WEI_RS02415, WEI_RS15900, WEI_RS20860, WP_000775540.1, WEI_RS20855, WEI_RS20600, WEI_RS15905, WEI_RS15915, WEI_RS15910, 1169344.3.1534_29.peg, 1169344.3.1535_33.peg, 1169344.3.1540_21.peg, 1169344.3.1541_20.peg, 1169344.3.369_21.peg, 1169344.3.370_20.peg

Subsystem: Citric acid cycle